16bestgem Phaeodactylum tricornutum: tRNA processing
Organism: Phaeodactylum tricornutum
4 reactions and 10 genes.

1. 5'-exoribonuclease (misleading)
   a tRNA precursor with a 5' extension and a long 3' trailer + H2O → a tRNA precursor with a 5' extension + a ribonucleoside 5'-monophosphate  (cytosol)
   Genes: PHATRDRAFT_43677

2. RXN0-6480
   a tRNA precursor with a 5' extension + H2O → an uncharged tRNA + a tRNA fragment  (cytosol)
   Genes: (PHATR_25876) or (PHATRDRAFT_42563) or (PHATRDRAFT_54956) or (PHATRDRAFT_56599) or (PHATRDRAFT_32726) or (PHATRDRAFT_47245 and PHATRDRAFT_45712) or (PHATRDRAFT_47281 and PHATRDRAFT_47280)

3. RXN0-6479
   a tRNA precursor with a 5' extension and a long 3' trailer + H2O → a tRNA precursor with a 5' extension and a short 3' extension + a nucleoside 5'-monophosphate  (cytosol)
   Genes: PHATRDRAFT_43677

4. RNase P
   a tRNA precursor with a 5' extension and a short 3' extension + H2O → a tRNA precursor with a short 3' extension + a tRNA fragment  (cytosol)
   Genes: (PHATRDRAFT_54956) or (PHATR_25876) or (PHATRDRAFT_56599) or (PHATRDRAFT_32726) or (PHATRDRAFT_42563) or (PHATRDRAFT_47281 and PHATRDRAFT_47280) or (PHATRDRAFT_47245 and PHATRDRAFT_45712)

Genes: PHATRDRAFT_54956, PHATR_25876, PHATRDRAFT_56599, PHATRDRAFT_32726, PHATRDRAFT_42563, PHATRDRAFT_47281, PHATRDRAFT_47280, PHATRDRAFT_47245, PHATRDRAFT_45712, PHATRDRAFT_43677